Transport, extracellular in an organism or community that the file does not name
Subsystem of JX_bin_12_pep (JianfengLiu1/Biohydrogen_GEMs_iMeta), a genome-scale metabolic model of an organism or community that the file does not name. It holds 20 reactions and 5 genes.
The model file names no subsystems; reactions are grouped by the subsystem or pathway that their identifiers have in BiGG, VMH, KEGG or MetaCyc, so a group may be only a fragment of its pathway.

1. Acetaldehyde reversible transport (ACALDt)
   Acetaldehyde [extracellular space] <=> Acetaldehyde [cytosol]
   Genes: none (spontaneous)

2. N-acetylneuraminate proton symport (ACNAMt2)
   N-Acetylneuraminate [extracellular space] + H+ [extracellular space] => N-Acetylneuraminate [cytosol] + H+ [cytosol]

3. Alanine-Sodium symporter (ALAt4)
   L-Alanine [extracellular space] + Sodium [extracellular space] => L-Alanine [cytosol] + Sodium [cytosol]
   Genes: JX_bin_12_GM000642

4. Biotin uptake (BTNt2i)
   Biotin [extracellular space] + H+ [extracellular space] => Biotin [cytosol] + H+ [cytosol]
   Genes: JX_bin_12_GM001709

5. Benzoate transport (diffusion) (BZt)
   Benzoate [extracellular space] <=> Benzoate [cytosol]
   Genes: none (spontaneous)

6. CO2 transporter via diffusion (CO2t)
   CO2 [extracellular space] <=> CO2 [cytosol]
   Genes: none (spontaneous)

7. Iron  II  transport (FE2t)
   Fe2+ [extracellular space] => Fe2+ [cytosol]
   Genes: JX_bin_12_GM000509

8. D glucosamine 6 phosphate reversible uniport (GAM6Pt)
   D-Glucosamine 6-phosphate [extracellular space] <=> D-Glucosamine 6-phosphate [cytosol]

9. Glyceraldehyde facilitated diffusion (GLYALDt)
   D-Glyceraldehyde [extracellular space] <=> D-Glyceraldehyde [cytosol]

10. Glycine transport via sodium symport (GLYt4)
   Glycine [extracellular space] + Sodium [extracellular space] => Glycine [cytosol] + Sodium [cytosol]
   Genes: JX_bin_12_GM000642

11. H2O transport via diffusion (H2Ot)
   H2O [extracellular space] <=> H2O [cytosol]
   Genes: none (spontaneous)

12. Potassium reversible transport  via proton symport (Kt2r)
   H+ [extracellular space] + Potassium [extracellular space] => H+ [cytosol] + Potassium [cytosol]
   Genes: JX_bin_12_GM000067

13. Sodium proton antiporter  HNA is 11 (NAt3_1)
   H+ [extracellular space] + Sodium [cytosol] => H+ [cytosol] + Sodium [extracellular space]
   Genes: JX_bin_12_GM001643

14. Nmntp (NMNTP)
   H+ [extracellular space] + NMN [extracellular space] => H+ [cytosol] + NMN [cytosol]

15. Octadecenoate  n C181  transport in via uniport (OCDCEAt)
   Octadecenoate (n-C18:1) [extracellular space] <=> Octadecenoate (n-C18:1) [cytosol]

16. Phenylacetaldehyde transport  extracellular (PACALDt)
   Phenylacetaldehyde [cytosol] <=> Phenylacetaldehyde [extracellular space]

17. Pantothenate reversible transport via proton symport (PNTOt2)
   H+ [extracellular space] + (R)-Pantothenate [extracellular space] => H+ [cytosol] + (R)-Pantothenate [cytosol]

18. Spermidine transport in via proton antiport (SPMDt3i)
   H+ [extracellular space] + Spermidine [cytosol] => H+ [cytosol] + Spermidine [extracellular space]

19. Major Facilitator(MFS) TCDB:2.A.1.44.1 (r2535)
   L-Homoserine [extracellular space] <=> L-Homoserine [cytosol]

20. Ferric iron updtake (oxidizing), plasma membrane (FEROt), EC 1.16.3.1
   4 Fe2+ [extracellular space] + 4 H+ [extracellular space] + O2 [extracellular space] => 4 Iron (Fe3+) [cytosol] + 2 H2O [extracellular space]